Cardiolipin Biosynthesis CL(i-14:0/i-14:0/a-15:0/22:0) (PW594116)

Organism: Bos taurus
Category: Metabolic
Propagated by homology from PW402243

Description:
Cardiolipin (CL) is an important component of the inner mitochondrial membrane where it constitutes about 20% of the total lipid composition. It is essential for the optimal function of numerous enzymes that are involved in mitochondrial energy metabolism (Wikipedia). Cardiolipin biosynthesis occurs mainly in the mitochondria, but there also exists an alternative synthesis route for CDP-diacylglycerol that takes place in the endoplasmic reticulum. This second route may supplement this pathway. All membrane-localized enzymes are coloured dark green in the image. First, dihydroxyacetone phosphate (or glycerone phosphate) from glycolysis is used by the cytosolic enzyme glycerol-3-phosphate dehydrogenase [NAD(+)] to synthesize sn-glycerol 3-phosphate. Second, the mitochondrial outer membrane enzyme glycerol-3-phosphate acyltransferase esterifies an acyl-group to the sn-1 position of sn-glycerol 3-phosphate to form 1-acyl-sn-glycerol 3-phosphate (lysophosphatidic acid or LPA). Third, the enzyme 1-acyl-sn-glycerol-3-phosphate acyltransferase converts LPA into phosphatidic acid (PA or 1,2-diacyl-sn-glycerol 3-phosphate) by esterifying an acyl-group to the sn-2 position of the glycerol backbone. PA is then transferred to the inner mitochondrial membrane to continue cardiolipin synthesis. Fourth, magnesium-dependent phosphatidate cytidylyltransferase catalyzes the conversion of PA into CDP-diacylglycerol. Fifth, CDP-diacylglycerol--glycerol-3-phosphate 3-phosphatidyltransferase synthesizes phosphatidylglycerophosphate (PGP). Sixth, phosphatidylglycerophosphatase and protein-tyrosine phosphatase dephosphorylates PGP to form phosphatidylglycerol (PG). Last, cardiolipin synthase catalyzes the synthesis of cardiolipin by transferring a phosphatidyl group from a second CDP-diacylglycerol to PG. It requires a divalent metal cation cofactor.

Reactions among these elements:
1. Dihydroxyacetone phosphate + NADH => Glycerol 3-phosphate + NAD; catalysed by Glycerol-3-phosphate dehydrogenase [NAD(+)], cytoplasmic (GPD1)
2. Isotetradecanoyl-CoA + Glycerol 3-phosphate => Coenzyme A + LysoPA(i-14:0/0:0); catalysed by Glycerol-3-phosphate acyltransferase
3. LysoPA(i-14:0/0:0) + Isotetradecanoyl-CoA => PA(i-14:0/i-14:0) + Coenzyme A; catalysed by 1-Acyl-sn-glycerol-3-phosphate acyltransferase epsilon
4. Cytidine triphosphate + PA(i-14:0/i-14:0) => Pyrophosphate + CDP-DG(i-14:0/i-14:0); catalysed by Phosphatidate cytidylyltransferase 2
5. CDP-DG(i-14:0/i-14:0) + Glycerol 3-phosphate => PGP(i-14:0/i-14:0) + Cytidine monophosphate; catalysed by CDP-diacylglycerol--glycerol-3-phosphate 3-phosphatidyltransferase, mitochondrial

Proteins:
Glycerol-3-phosphate dehydrogenase [NAD(+)], cytoplasmic (GPD1, Q5EA88); Glycerol-3-phosphate dehydrogenase [NAD(+)], cytoplasmic (GPD1, Q2HJE6); Phosphatidate cytidylyltransferase 2 (CDS2, A0JNC1); CDP-diacylglycerol--glycerol-3-phosphate 3-phosphatidyltransferase, mitochondrial (PGS1, Q2KJ28); Glycerol-3-phosphate acyltransferase; 1-Acyl-sn-glycerol-3-phosphate acyltransferase epsilon; Phosphatidylglycerophosphatase and protein-tyrosine phosphatase 1; Cardiolipin synthase

Genes in the diagram:
GPAM, AGPAT4, PTPMT1, CRLS1

Metabolites:
CDP-DG(i-14:0/i-14:0); Coenzyme A; Cytidine monophosphate; Cytidine triphosphate; Dihydroxyacetone phosphate; Glycerol 3-phosphate; Hydrogen Ion; Isotetradecanoyl-CoA; LysoPA(i-14:0/0:0); NAD; NADH; PA(i-14:0/i-14:0); PG(16:0/16:0); PGP(i-14:0/i-14:0); Phosphate; Pyrophosphate; Water